output_pathwaytools_IAI1 (PaulineGHG/aucomana), a genome-scale metabolic model of an organism or community that the file does not name: subsystems with one or two reactions (part 5 of 6)

selenate reduction
- selenate + ATP + H+ → adenosine 5'-phosphoselenate + diphosphate in the cytosol. sulfate adenylyltransferase, encoded by (ECIAI1_2854) or (ECIAI1_2853).
- selenite + 4 glutathione + 2 H+ → selenodiglutathione + glutathione disulfide + 3 H2O in the cytosol. Painter reaction, no gene assigned.

NADH repair (prokaryotes)
- NADH + H2O → (S)-NADHX in the cytosol. RXN-12753, no gene assigned.
- NADH + H2O → (R)-NADHX in the cytosol. RXN-12754, no gene assigned.

NADH repair
- NADH + H2O → (S)-NADHX in the cytosol. RXN-12753, no gene assigned.
- NADH + H2O → (R)-NADHX in the cytosol. RXN-12754, no gene assigned.

lipoate salvage II
- H+ + (R)-lipoate + ATP → [(R)-lipoyl]adenylate + diphosphate in the cytosol. lipoate-protein ligase A, encoded by ECIAI1_4609.
- [(R)-lipoyl]adenylate + [glycine cleavage system lipoyl-carrier protein]-L-lysine → a [glycine-cleavage complex H protein] N6-[(R)-lipoyl]-L-lysine + AMP + 2 H+ in the cytosol. lipoate-protein ligase A, encoded by ECIAI1_4609.

4-hydroxyacetophenone degradation
- 4-acetoxyphenol + H2O → hydroquinone + acetate + H+ in the cytosol. carboxylesterase of pimeloyl-CoA synthesis, encoded by ECIAI1_3555.

heptadecane biosynthesis
- stearate + a soluble [acyl-carrier protein] + ATP → a stearoyl-[acp] + AMP + diphosphate in the cytosol. fused 2-acylglycerophospho-ethanolamine acyl transferase; acyl-acyl carrier protein synthetase, encoded by ECIAI1_2945.

diacylglycerol and triacylglycerol biosynthesis
- an acyl-CoA + sn-glycerol 3-phosphate → a 1-acyl-sn-glycerol 3-phosphate + CoA in the cytosol. glycerol-3-phosphate O-acyltransferase, encoded by ECIAI1_4271.
- an acyl-CoA + a 1-acyl-sn-glycerol 3-phosphate → a 1,2-diacyl-sn-glycerol 3-phosphate + CoA in the cytosol. 1-acyl-sn-glycerol-3-phosphate acyltransferase, encoded by ECIAI1_3166.

L-phenylalanine degradation V
- an N10-formyl-7,8-dihydrofolate + NADH + H+ → an N10-formyltetrahydrofolate + NAD+ in the cytosol. fused nitric oxide dioxygenase; dihydropteridine reductase 2, encoded by (ECIAI1_2605) or (ECIAI1_0559).

tunicamycin biosynthesis
- UMP + H2O → uridine + phosphate in the cytosol. bifunctional UDP-sugar hydrolase and 5'-nucleotidase, encoded by (ECIAI1_0652) or (ECIAI1_0483).

L-arginine degradation I (arginase pathway)
- L-glutamate-5-semialdehyde + H2O + NAD+ → L-glutamate + NADH + 2 H+ in the cytosol. fused DNA-binding transcriptional regulator; proline dehydrogenase; pyrroline-5-carboxylate dehydrogenase, encoded by ECIAI1_1059.

ethylene biosynthesis II (microbes)
- H+ + H2O + (S)-1-pyrroline-5-carboxylate ⇌ L-glutamate-5-semialdehyde in the cytosol. L-glutamate 5-semialdehyde dehydratase (spontaneous), no gene assigned.
- L-glutamate-5-semialdehyde + H2O + NAD+ → L-glutamate + NADH + 2 H+ in the cytosol. fused DNA-binding transcriptional regulator; proline dehydrogenase; pyrroline-5-carboxylate dehydrogenase, encoded by ECIAI1_1059.

phospholipid remodeling (phosphatidylethanolamine, yeast)
- 1-(oleoyl)-sn-glycero-3-phosphoethanolamine + H2O → sn-glycero-3-phosphoethanolamine + oleate + H+ in the cytosol. lysophospholipase L(2), encoded by (ECIAI1_4020) or (ECIAI1_0497).
- sn-glycero-3-phosphoethanolamine + H2O → sn-glycerol 3-phosphate + ethanolamine + H+ in the cytosol. glycerophosphorylethanolamine phosphodiesterase, encoded by (ECIAI1_3593) or (ECIAI1_2317).

baicalein degradation (hydrogen peroxide detoxification)
- baicalein + hydrogen peroxide → 6,7-dehydrobaicalein + 2 H2O in the cytosol. baicalein peroxidase, encoded by ECIAI1_2531.

[2Fe-2S] iron-sulfur cluster biosynthesis
- L-cysteine + a [cysteine desulfurase]-S-sulfanyl-[disordered-form scaffold protein] complex → L-alanine + an S-sulfanyl-[cysteine desulfurase]-S-sulfanyl-[disordered-form scaffold protein] complex in the cytosol. cysteine desulfurase (tRNA sulfurtransferase), PLP-dependent, encoded by ECIAI1_2582.
- L-cysteine + an [L-cysteine desulfurase] → L-alanine + an S-sulfanyl-[L-cysteine desulfurase] in the cytosol. cysteine desulfurase (tRNA sulfurtransferase), PLP-dependent, encoded by ECIAI1_2582.

7-(3-amino-3-carboxypropyl)-wyosine biosynthesis
- S-adenosyl-L-methionine + guanine37 in tRNAPhe → an N1-methylguanine37 in tRNAPhe + S-adenosyl-L-homocysteine + H+ in the cytosol. tRNA (guanine-1-)-methyltransferase, encoded by ECIAI1_2728.

methylwyosine biosynthesis
- S-adenosyl-L-methionine + guanine37 in tRNAPhe → an N1-methylguanine37 in tRNAPhe + S-adenosyl-L-homocysteine + H+ in the cytosol. tRNA (guanine-1-)-methyltransferase, encoded by ECIAI1_2728.

L-ascorbate biosynthesis IV (animals, D-glucuronate pathway)
- D-glucopyranuronate ⇌ aldehydo-D-glucuronate in the cytosol. RXN-14693, no gene assigned.

D-glucuronate degradation I
- D-glucopyranuronate ⇌ aldehydo-D-glucuronate in the cytosol. RXN-14693, no gene assigned.

UDP-alpha-D-glucuronate biosynthesis (from myo-inositol)
- D-glucopyranuronate ⇌ aldehydo-D-glucuronate in the cytosol. RXN-14693, no gene assigned.

dimethyl sulfide degradation II (oxidation)
- methanesulfinate + dioxygen + FMNH2 → methanesulfonate + H2O + FMN + H+ in the cytosol. RXN-14710, no gene assigned.
- methanesulfonate + dioxygen + FMNH2 → formaldehyde + sulfite + H2O + FMN + 2 H+ in the cytosol. alkanesulfonate monooxygenase, FMNH(2)-dependent, encoded by ECIAI1_0976.

L-ascorbate biosynthesis VII (plants, D-galacturonate pathway)
- D-galactopyranuronate ⇌ aldehydo-D-galacturonate in the cytosol. RXN-14753, no gene assigned.

L-ascorbate biosynthesis V (euglena, D-galacturonate pathway)
- D-galactopyranuronate ⇌ aldehydo-D-galacturonate in the cytosol. RXN-14753, no gene assigned.

D-galacturonate degradation IV
- D-galactopyranuronate ⇌ aldehydo-D-galacturonate in the cytosol. RXN-14753, no gene assigned.

UDP-alpha-D-galacturonate biosynthesis II (from D-galacturonate)
- D-galactopyranuronate ⇌ aldehydo-D-galacturonate in the cytosol. RXN-14753, no gene assigned.

D-arabinose degradation III
- D-arabinofuranose ⇌ D-Arabinose in the cytosol. RXN-14807, no gene assigned.

lincomycin A biosynthesis
- keto-D-fructose 6-phosphate ⇌ β-D-fructofuranose 6-phosphate in the cytosol. RXN-14812, no gene assigned.

(5R)-carbapenem carboxylate biosynthesis
- an electron-transfer quinone + L-proline → an electron-transfer quinol + H+ + (S)-1-pyrroline-5-carboxylate in the cytosol. fused DNA-binding transcriptional regulator; proline dehydrogenase; pyrroline-5-carboxylate dehydrogenase, encoded by ECIAI1_1059.

iron reduction and absorption
- a siderophore-bound Fe(II) + H+ → a siderophore + Fe2+ in the cytosol. RXN-14960, no gene assigned.

L-methionine degradation II
- (2Z)-2-aminobut-2-enoate → 2-iminobutanoate in the cytosol. RXN-15121, no gene assigned.
- 2-iminobutanoate + H2O + H+ → 2-oxobutanoate + ammonium in the cytosol. RXN-15123, no gene assigned.

glutathione-mediated detoxification I
- 2-aminoprop-2-enoate → 2-iminopropanoate in the cytosol. RXN-15124, no gene assigned.
- 2-iminopropanoate + H2O → pyruvate + ammonium in the cytosol. RXN-15127, no gene assigned.

felinine and 3-methyl-3-sulfanylbutan-1-ol biosynthesis
- 2-aminoprop-2-enoate → 2-iminopropanoate in the cytosol. RXN-15124, no gene assigned.
- 2-iminopropanoate + H2O → pyruvate + ammonium in the cytosol. RXN-15127, no gene assigned.

cyclic electron flow
- hν [cytosol] + a reduced plastocyanin [cytosol] + an oxidized ferredoxin [iron-sulfur] cluster [extracellular] → an oxidized plastocyanin [cytosol] + a reduced ferredoxin [iron-sulfur] cluster [extracellular]. putative ferredoxin:oxidoreductase subunit, encoded by ECIAI1_1724.

Rapoport-Luebering glycolytic shunt
- a [protein]-L-histidine + 2,3-diphospho-D-glycerate ⇌ a [protein]-Nπ-phospho-L-histidine + 3-phospho-D-glycerate in the cytosol. phosphoglyceromutase 1, encoded by (ECIAI1_0723) or (ECIAI1_3785).

glycerol-3-phosphate to hydrogen peroxide electron transport
- a menaquinone + sn-glycerol 3-phosphate → a menaquinol + glycerone phosphate in the cytosol. sn-glycerol-3-phosphate dehydrogenase (anaerobic), encoded by (ECIAI1_2321) or (ECIAI1_2319) or (ECIAI1_3569).

nitrate reduction IX (dissimilatory)
- a menaquinone + sn-glycerol 3-phosphate → a menaquinol + glycerone phosphate in the cytosol. sn-glycerol-3-phosphate dehydrogenase (anaerobic), encoded by (ECIAI1_2321) or (ECIAI1_2319) or (ECIAI1_3569).
- nitrate [cytosol] + 2 H+ [cytosol] + a menaquinol [cytosol] → nitrite [cytosol] + H2O [cytosol] + a menaquinone [cytosol] + 2 H+ [extracellular]. nitrate reductase 2 (NRZ), encoded by (ECIAI1_1470) or (ECIAI1_1471) or (ECIAI1_1469) or (ECIAI1_1248) or (ECIAI1_1247) or (ECIAI1_1468) or (ECIAI1_1250) or (ECIAI1_2289) or (ECIAI1_1249).

D-arginine degradation
- D-arginine + an oxidized unknown electron carrier → iminoarginine + a reduced unknown two electron carrier in the cytosol. D-amino acid dehydrogenase, encoded by ECIAI1_1206.
- iminoarginine + H2O → 5-guanidino-2-oxopentanoate + ammonium in the cytosol. RXN-15850, no gene assigned.

starch degradation I
- maltose + H2O → 2 D-glucopyranose in the cytosol. alpha-glucosidase, encoded by (ECIAI1_4078) or (ECIAI1_0403) or (ECIAI1_3830).

ursodeoxycholate biosynthesis (bacteria)
- chenodeoxycholate + NAD+ → 7-oxolithocholate + NADH + H+ in the cytosol. chenodeoxycholate dehydrogenase, encoded by ECIAI1_1670.

5-hexynoate biosynthesis
- hexanoate + a soluble [acyl-carrier protein] + ATP → a hexanoyl-[acp] + AMP + diphosphate in the cytosol. fused 2-acylglycerophospho-ethanolamine acyl transferase; acyl-acyl carrier protein synthetase, encoded by ECIAI1_2945.

L-cysteine biosynthesis II (tRNA-dependent)
- an L-cysteinyl-[tRNACys] + H2O → L-cysteine + a tRNACys + H+ in the cytosol. peptidyl-tRNA hydrolase, encoded by ECIAI1_1225.

phylloquinol biosynthesis
- demethylphylloquinone + NADPH + H+ → demethylphylloquinol + NADP+ in the cytosol. nitroreductase A, NADPH-dependent, FMN-dependent, encoded by ECIAI1_0890.

echinomycin and triostin A biosynthesis
- quinoxaline-2-carboxyl adenylate + an aryl-carrier protein → a quinoxaline-2-carboxyl-[aryl-carrier protein] + AMP + H+ in the cytosol. acyl carrier protein (ACP), encoded by ECIAI1_1129.

matairesinol biosynthesis
- 2 coniferyl alcohol + hydrogen peroxide → 2 coniferyl alcohol radical + 2 H2O in the cytosol. thiol peroxidase, thioredoxin-dependent, encoded by ECIAI1_2531.

sesamin biosynthesis
- 2 coniferyl alcohol + hydrogen peroxide → 2 coniferyl alcohol radical + 2 H2O in the cytosol. thiol peroxidase, thioredoxin-dependent, encoded by ECIAI1_2531.

justicidin B biosynthesis
- 2 coniferyl alcohol + hydrogen peroxide → 2 coniferyl alcohol radical + 2 H2O in the cytosol. thiol peroxidase, thioredoxin-dependent, encoded by ECIAI1_2531.

superpathway of thiosulfate metabolism (Desulfovibrio sulfodismutans)
- a [DsrC]-trisulfide + 3 H2O + NAD+ ⇌ sulfite + a [DsrC protein]-dithiol + NADH + 3 H+ in the cytosol. sulfite reductase, alpha subunit, flavoprotein, encoded by ECIAI1_2868.

sulfur oxidation IV (intracellular sulfur)
- a [DsrC]-trisulfide + 3 H2O + NAD+ ⇌ sulfite + a [DsrC protein]-dithiol + NADH + 3 H+ in the cytosol. sulfite reductase, alpha subunit, flavoprotein, encoded by ECIAI1_2868.

superpathway of tetrathionate reduction (Salmonella typhimurium)
- a [DsrC]-trisulfide + 3 H2O + NAD+ ⇌ sulfite + a [DsrC protein]-dithiol + NADH + 3 H+ in the cytosol. sulfite reductase, alpha subunit, flavoprotein, encoded by ECIAI1_2868.

dissimilatory sulfate reduction I (to hydrogen sufide))
- a [DsrC]-trisulfide + 3 H2O + NAD+ ⇌ sulfite + a [DsrC protein]-dithiol + NADH + 3 H+ in the cytosol. sulfite reductase, alpha subunit, flavoprotein, encoded by ECIAI1_2868.
- H+ + ATP + sulfate ⇌ adenosine 5'-phosphosulfate + diphosphate in the cytosol. sulfate adenylyltransferase, encoded by (ECIAI1_2854) or (ECIAI1_2853).

lupulone and humulone biosynthesis
- ATP + 3-methylbutanoate + CoA → diphosphate + AMP + 3-methylbutanoyl-CoA in the cytosol. acetyl-CoA synthetase, encoded by ECIAI1_4302.

colupulone and cohumulone biosynthesis
- ATP + isobutanoate + CoA → diphosphate + AMP + isobutanoyl-CoA in the cytosol. acetyl-CoA synthetase, encoded by ECIAI1_4302.

adlupulone and adhumulone biosynthesis
- ATP + 2-methylbutanoate + CoA → diphosphate + AMP + (2S)-2-methylbutanoyl-CoA in the cytosol. acetyl-CoA synthetase, encoded by ECIAI1_4302.

homofuraneol biosynthesis
- D-ribose + glycine → norfuraneol + 2 H2O + glycine in the cytosol. RXN-18819, no gene assigned.
- norfuraneol + acetaldehyde → (2E)-2-ethylidene-4-hydroxy-5-methyl-3(2H)-furanone + H2O in the cytosol. RXN-9560, no gene assigned.

5-oxo-L-proline metabolism
- γ-L-glutamyl 5-phosphate → 5-oxo-L-proline + phosphate + H+ in the cytosol. RXN-19022, no gene assigned.

sulfide oxidation IV (metazoa)
- S-sulfanylglutathione + sulfite + H+ → glutathione + thiosulfate in the cytosol. thiosulfate:cyanide sulfurtransferase (rhodanese), encoded by (ECIAI1_1333) or (ECIAI1_3568).

adeninyl adenosylcobamide biosynthesis from adenosylcobinamide-GDP
- β-nicotinate D-ribonucleotide + adenine → adenine ribotide phosphate + H+ + nicotinate in the cytosol. nicotinate-nucleotide dimethylbenzimidazole-P phophoribosyl transferase, encoded by ECIAI1_2072.
- adenosylcobinamide-GDP + adenine ribotide phosphate → Coα-[α-(adenin-9-yl)]-Coβ-adenosylcobamide 5'-phosphate + GMP + H+ in the cytosol. cobalamin 5'-phosphate synthase, encoded by ECIAI1_2073.

benzimidazolyl adenosylcobamide biosynthesis from adenosylcobinamide-GDP
- β-nicotinate D-ribonucleotide + benzimidazole → benzimidazole ribotide phosphate + nicotinate + H+ in the cytosol. nicotinate-nucleotide dimethylbenzimidazole-P phophoribosyl transferase, encoded by ECIAI1_2072.
- adenosylcobinamide-GDP + benzimidazole ribotide phosphate → Coα-[α-(benzimidazolyl)]-Coβ-adenosylcobamide 5'-phosphate + GMP + H+ in the cytosol. cobalamin 5'-phosphate synthase, encoded by ECIAI1_2073.

5-hydroxybenzimidazolyl adenosylcobamide biosynthesis from adenosylcobinamide-GDP
- β-nicotinate D-ribonucleotide + 5-hydroxybenzimidazole → 5-hydroxybenzimidazole ribotide phosphate + nicotinate + H+ in the cytosol. nicotinate-nucleotide dimethylbenzimidazole-P phophoribosyl transferase, encoded by ECIAI1_2072.

5-methoxybenzimidazolyl adenosylcobamide biosynthesis from adenosylcobinamide-GDP
- β-nicotinate D-ribonucleotide + 5-methoxybenzimidazole → 5-methoxybenzimidazole ribotide phosphate + nicotinate + H+ in the cytosol. nicotinate-nucleotide dimethylbenzimidazole-P phophoribosyl transferase, encoded by ECIAI1_2072.

5-methoxy-6-methylbenzimidazolyl adenosylcobamide biosynthesis from adenosylcobinamide-GDP
- β-nicotinate D-ribonucleotide + 5-methoxy-6-methylbenzimidazole → 5-methoxy-6-methylbenzimidazole ribotide phosphate + nicotinate + H+ in the cytosol. nicotinate-nucleotide dimethylbenzimidazole-P phophoribosyl transferase, encoded by ECIAI1_2072.

5-methylbenzimidazolyl adenosylcobamide biosynthesis from adenosylcobinamide-GDP
- β-nicotinate D-ribonucleotide + 5-methylbenzimidazole → 5-methylbenzimidazole ribotide phosphate + nicotinate + H+ in the cytosol. nicotinate-nucleotide dimethylbenzimidazole-P phophoribosyl transferase, encoded by ECIAI1_2072.
- adenosylcobinamide-GDP + 5-methylbenzimidazole ribotide phosphate → Coα-[α-(5-methylbenzimidazolyl)]-Coβ-adenosylcobamide 5'-phosphate + GMP + H+ in the cytosol. cobalamin 5'-phosphate synthase, encoded by ECIAI1_2073.

2-methyladeninyl adenosylcobamide biosynthesis from adenosylcobinamide-GDP
- β-nicotinate D-ribonucleotide + 2-methyladenine → nicotinate + 2-methyladenine ribotide phosphate + H+ in the cytosol. nicotinate-nucleotide dimethylbenzimidazole-P phophoribosyl transferase, encoded by ECIAI1_2072.
- adenosylcobinamide-GDP + 2-methyladenine ribotide phosphate → Coα-[α-(2-methyladenin-9-yl)]-Coβ-adenosylcobamide 5'-phosphate + GMP + H+ in the cytosol. cobalamin 5'-phosphate synthase, encoded by ECIAI1_2073.

petrobactin biosynthesis
- an apo-[aryl-carrier protein] + CoA → adenosine 3',5'-bisphosphate + a holo-[aryl-carrier protein] + H+ in the cytosol. holo-[acyl-carrier-protein] synthase 1, encoded by (ECIAI1_2674) or (ECIAI1_3622).

periplasmic disulfide bond formation
- a [reduced DsbB protein] + an electron-transfer quinone → an [oxidized DsbB protein] + an electron-transfer quinol in the cytosol. oxidoreductase that catalyzes reoxidation of DsbA protein disulfide isomerase I, encoded by ECIAI1_1202.

ophthalmate biosynthesis
- L-glutamate + (S)-2-aminobutanoate + ATP → γ-L-glutamyl-(S)-2-aminobutanoate + ADP + phosphate + H+ in the cytosol. gamma-glutamate-cysteine ligase, encoded by (ECIAI1_0562) or (ECIAI1_2783).
- glycine + γ-L-glutamyl-(S)-2-aminobutanoate + ATP → ophthalmate + ADP + phosphate + H+ in the cytosol. glutathione synthetase, encoded by ECIAI1_3080.

cellulose degradation II (fungi)
- cellulose + H2O → 2 a cellodextrin in the cytosol. endo-1,4-D-glucanase, encoded by (ECIAI1_4103) or (ECIAI1_3682).

NADPH repair (prokaryotes)
- NADPH + H2O → (R)-NADPHX in the cytosol. RXN-20456, no gene assigned.
- NADPH + H2O → (S)-NADPHX in the cytosol. RXN-20457, no gene assigned.

NADPH repair (eukaryotes)
- NADPH + H2O → (R)-NADPHX in the cytosol. RXN-20456, no gene assigned.
- NADPH + H2O → (S)-NADPHX in the cytosol. RXN-20457, no gene assigned.

bryostatin biosynthesis
- malonyl-CoA + a holo [BryU acyl-carrier protein] → CoA + a malonyl-[BryU acyl-carrier protein] in the cytosol. malonyl-CoA-[acyl-carrier-protein] transacylase, encoded by ECIAI1_1127.
- malonyl-CoA + a holo [BryP acyl-carrier protein] → CoA + a malonyl-[BryP acyl-carrier protein] in the cytosol. malonyl-CoA-[acyl-carrier-protein] transacylase, encoded by ECIAI1_1127.

pederin biosynthesis
- malonyl-CoA + a holo [PedD acyl-carrier protein] → CoA + a malonyl-[PedD acyl-carrier protein] in the cytosol. malonyl-CoA-[acyl-carrier-protein] transacylase, encoded by ECIAI1_1127.
- malonyl-CoA + a holo [PedN acyl-carrier protein] → CoA + a malonyl[PedN acyl-carrier protein] in the cytosol. malonyl-CoA-[acyl-carrier-protein] transacylase, encoded by ECIAI1_1127.

anandamide biosynthesis I
- sn-glycero-3-phospho-N-(arachidonoyl)ethanolamine + H2O → anandamide + sn-glycerol 3-phosphate + H+ in the cytosol. periplasmic glycerophosphodiester phosphodiesterase, encoded by (ECIAI1_3593) or (ECIAI1_2317).
- an N-arachidonoyl-phosphatidylethanolamine + H2O → an N-arachidonoyl-2-acyl-1-lysophosphatidylethanolamine + a fatty acid + H+ in the cytosol. outer membrane phospholipase A, encoded by ECIAI1_4014.

D-gulosides conversion to D-glucosides
- a D-guloside + NAD+ → a 3-dehydro-D-guloside + NADH + H+ in the cytosol. putative oxidoreductase, Zn-dependent and NAD(P)-binding, encoded by (ECIAI1_0327) or (ECIAI1_0593) or (ECIAI1_4580) or (ECIAI1_2598) or (ECIAI1_1839) or (ECIAI1_1338) or (ECIAI1_3396) or (ECIAI1_1630).

toluene degradation II (aerobic) (via 4-methylcatechol)
- (2Z)-2-hydroxyhexa-2,5-dienoate + H2O → (S)-4-hydroxy-2-oxohexanoate in the cytosol. 2-keto-4-pentenoate hydratase, encoded by ECIAI1_0351.

fructosyllysine and glucosyllysine metabolism
- N6-(6-phospho-D-fructosyl)-L-lysine + H2O → β-D-glucose 6-phosphate + L-lysine in the cytosol. fructoselysine-6-P-deglycase, encoded by ECIAI1_3510.
- keto-D-fructose + L-lysine → N6-(D-glucosyl)-L-lysine + H2O in the cytosol. RXN-20900, no gene assigned.

arsenite methylation (bacterial)
- arsenous acid + 3 glutathione → arsenic triglutathione + 3 H2O in the cytosol. RXN-21019, no gene assigned.

arsenic detoxification (mammals)
- arsenous acid + 3 glutathione → arsenic triglutathione + 3 H2O in the cytosol. RXN-21019, no gene assigned.

pectin degradation I
- a methyl-esterified homogalacturonan + H2O → a homogalacturonan + methanol + H+ in the cytosol. pectin methylesterase, encoded by ECIAI1_0742.

succinoglycan biosynthesis
- β-D-Glc-(1→3)-6-O-succinoyl-β-D-Glc-(1→3)-β-D-Glc-(1→6)-β-D-Glc-(1→6)-β-D-Glc-(1→4)-6-O-acetyl-β-D-Glc-(1→4)-β-D-Glc-(1→3)-α-D-Gal-PP-Und + phosphoenolpyruvate → 4,6-pyruvoyl-β-D-Glc-(1→3)-6-O-succinoyl-β-D-Glc-(1→3)-β-D-Glc-(1→6)-β-D-Glc-(1→6)-β-D-Glc-(1→4)-6-O-acetyl-β-D-Glc-(1→4)-β-D-Glc-(1→3)-α-D-Gal-PP-Und + phosphate in the cytosol. putative pyruvyl transferase, encoded by ECIAI1_2120.

9-decynoate biosynthesis
- decanoate + a soluble [acyl-carrier protein] + ATP → a decanoyl-[acyl-carrier protein] + AMP + diphosphate in the cytosol. fused 2-acylglycerophospho-ethanolamine acyl transferase; acyl-acyl carrier protein synthetase, encoded by ECIAI1_2945.

cytidylyl molybdenum cofactor sulfurylation
- L-cysteine + a [cytidylyl molybdenum cofactor chaperone]-cytidylyl molybdenum cofactor + a reduced unknown two electron carrier → L-alanine + a [cytidylyl molybdenum cofactor chaperone]-cytidylyl molybdenum cofactor (sulfo-dioxo) + H2O + an oxidized unknown electron carrier in the cytosol. cysteine desulfurase (tRNA sulfurtransferase), PLP-dependent, encoded by ECIAI1_2582.

bis(guanylyl molybdopterin) cofactor sulfurylation
- an [L-cysteine desulfurase]-S-sulfanyl-L-cysteine + a [bis(guanylyl molybdopterin) cofactor chaperone]-L-cysteine → an [L-cysteine desulfurase]-L-cysteine + a [bis(guanylyl molybdopterin) cofactor chaperone]-S-sulfanyl-L-cysteine in the cytosol. cysteine desulfurase (tRNA sulfurtransferase), PLP-dependent, encoded by ECIAI1_2582.
- L-cysteine + an [L-cysteine desulfurase]-L-cysteine → L-alanine + an [L-cysteine desulfurase]-S-sulfanyl-L-cysteine in the cytosol. cysteine desulfurase (tRNA sulfurtransferase), PLP-dependent, encoded by ECIAI1_2582.

cyanophycin metabolism
- N-β-aspartyl-L-arginine + H2O → L-aspartate + L-arginine in the cytosol. isoaspartyl dipeptidase, encoded by ECIAI1_4545.

acrylate degradation II
- CoA + acrylate + ATP → acryloyl-CoA + diphosphate + AMP in the cytosol. propionyl-CoA synthetase, encoded by ECIAI1_0336.

Kdo transfer to lipid IVA (P. gingivalis)
- CMP-3-deoxy-β-D-manno-octulosonate + lipid IVA (P. gingivalis) → α-Kdo-(2→6)-lipid IVA (P. gingivalis) + CMP + H+ in the cytosol. 3-deoxy-D-manno-octulosonic-acid transferase (KDO transferase), encoded by ECIAI1_3803.

xanthommatin biosynthesis
- 2 3-hydroxy-L-kynurenine + 3 hydrogen peroxide → uncyclized xanthommatin + 6 H2O in the cytosol. thiol peroxidase, thioredoxin-dependent, encoded by ECIAI1_2531.

acetoin degradation
- acetoin + an [acetoin dehydrogenase E2 protein] N6-lipoyl-L-lysine → an [acetoin dehydrogenase E2 protein] N6-S-acetyldihydrolipoyl-L-lysine + acetaldehyde in the cytosol. pyruvate dehydrogenase, d, encoded by (ECIAI1_0112) or (ECIAI1_0113).

ammonia oxidation III
- pyruvate + hydroxylamine → pyruvic oxime + H2O in the cytosol. RXN-3482, no gene assigned.

3-oxoadipate degradation
- 3-oxoadipyl-CoA + CoA → succinyl-CoA + acetyl-CoA in the cytosol. subunit of the phenylacetly-CoA oxygenase/reductase, encoded by (ECIAI1_1397) or (ECIAI1_1392).

trehalose biosynthesis V
- a glycogen + H2O → a maltodextrin in the cytosol. glycogen debranching enzyme, encoded by ECIAI1_3577.

long chain fatty acid ester synthesis (engineered)
- pyruvate + H+ → acetaldehyde + CO2 in the cytosol. pyruvate dehydrogenase (pyruvate oxidase), thiamin-dependent, FAD-binding, encoded by ECIAI1_0911.
- a long-chain fatty acid + CoA + ATP → a long-chain fatty acyl-CoA + diphosphate + AMP in the cytosol. acyl-CoA synthetase (long-chain-fatty-acid--CoA ligase), encoded by ECIAI1_1874.

acetaldehyde biosynthesis II
- pyruvate + H+ → acetaldehyde + CO2 in the cytosol. pyruvate dehydrogenase (pyruvate oxidase), thiamin-dependent, FAD-binding, encoded by ECIAI1_0911.

pyruvate fermentation to acetate VIII
- pyruvate + H+ → acetaldehyde + CO2 in the cytosol. pyruvate dehydrogenase (pyruvate oxidase), thiamin-dependent, FAD-binding, encoded by ECIAI1_0911.
- acetaldehyde + NADP+ + H2O → acetate + NADPH + 2 H+ in the cytosol. aldehyde dehydrogenase B, encoded by ECIAI1_3756.

beta-alanine biosynthesis I
- NAD(P)+ + H2O + 3-aminopropanal → NAD(P)H + 2 H+ + β-alanine in the cytosol. betaine aldehyde dehydrogenase, NAD-dependent, encoded by ECIAI1_0309.

beta-alanine biosynthesis IV
- NAD(P)+ + H2O + 3-aminopropanal → NAD(P)H + 2 H+ + β-alanine in the cytosol. betaine aldehyde dehydrogenase, NAD-dependent, encoded by ECIAI1_0309.

spermine and spermidine degradation II
- 4-aminobutanal ⇌ 1-pyrroline + H2O in the cytosol. rxn05118, no gene assigned.

gamma-glutamyl cycle
- glutathione + a proteinogenic amino acid → an α-(γ-L-glutamyl)-L-amino acid + L-cysteinylglycine in the cytosol. gamma-glutamyltranspeptidase, encoded by ECIAI1_3591.

phytate degradation I
- 1D-myo-inositol 2-monophosphate + H2O → myo-inositol + phosphate in the cytosol. glucose-1-phosphatase/inositol phosphatase, encoded by (ECIAI1_2585) or (ECIAI1_1046).
- H2O + 1D-myo-inositol 1-monophosphate → myo-inositol + phosphate in the cytosol. glucose-1-phosphatase/inositol phosphatase, encoded by (ECIAI1_2585) or (ECIAI1_1046).

fluorene degradation I
- 2-oxopent-4-enoate ⇌ (2Z)-2-hydroxypenta-2,4-dienoate in the cytosol. RXN-7282, no gene assigned.

carbazole degradation
- 2-oxopent-4-enoate ⇌ (2Z)-2-hydroxypenta-2,4-dienoate in the cytosol. RXN-7282, no gene assigned.

sterculate biosynthesis
- S-adenosyl-L-methionine + a [phospholipid]-oleate → a [phospholipid]-dihydrosterculate + S-adenosyl-L-homocysteine + H+ in the cytosol. cyclopropane fatty acyl phospholipid synthase (unsaturated-phospholipid methyltransferase), encoded by ECIAI1_1713.

L-histidine degradation V
- 3-(imidazol-5-yl)lactate + NAD+ ⇌ 3-(imidazol-5-yl)pyruvate + NADH + H+ in the cytosol. L-lactate dehydrogenase, FMN-linked, encoded by ECIAI1_3778.

trehalose biosynthesis II
- ADP-α-D-glucose + D-glucopyranose 6-phosphate → α,α-trehalose 6-phosphate + ADP + H+ in the cytosol. trehalose-6-phosphate synthase, encoded by ECIAI1_1981.
- α,α-trehalose 6-phosphate + H2O → α,α-trehalose + phosphate in the cytosol. trehalose-6-phosphate phosphatase, biosynthetic, encoded by ECIAI1_1982.

glycogen biosynthesis II (from UDP-D-Glucose)
- a glucosylated glycogenin → a glycogen in the cytosol. 1,4-alpha-glucan branching enzyme, encoded by ECIAI1_3578.

2-oxoisovalerate decarboxylation to isobutanoyl-CoA
- an [apo BCAA dehydrogenase E2 protein] N6-dihydrolipoyl-L-lysine + NAD+ ⇌ a [BCAA dehydrogenase E2 protein] N6-lipoyl-L-lysine + NADH + H+ in the cytosol. lipoamide dehydrogenase, E3 component is part of three enzyme complexes, encoded by ECIAI1_0114.

long-chain fatty acid activation
- a long-chain fatty acid + CoA + ATP → a long-chain fatty acyl-CoA + diphosphate + AMP in the cytosol. acyl-CoA synthetase (long-chain-fatty-acid--CoA ligase), encoded by ECIAI1_1874.

wax esters biosynthesis II
- a long-chain fatty acid + CoA + ATP → a long-chain fatty acyl-CoA + diphosphate + AMP in the cytosol. acyl-CoA synthetase (long-chain-fatty-acid--CoA ligase), encoded by ECIAI1_1874.

alkane biosynthesis II
- a long-chain fatty acid + CoA + ATP → a long-chain fatty acyl-CoA + diphosphate + AMP in the cytosol. acyl-CoA synthetase (long-chain-fatty-acid--CoA ligase), encoded by ECIAI1_1874.

oleate beta-oxidation (isomerase-dependent, yeast)
- (3Z)-dodec-3-enoyl-CoA ⇌ (2E)-dodec-2-enoyl-CoA in the cytosol. fused enoyl-CoA hydratase and epimerase and isomerase; 3-hydroxyacyl-CoA dehydrogenase, encoded by (ECIAI1_4039) or (ECIAI1_2418).

bis(tungstenpterin) cofactor biosynthesis
- H+ + molybdopterin + ATP → diphosphate + molybdopterin adenine dinucleotide in the cytosol. molybdochelatase MogA, involved in Moco biosynthesis, encoded by ECIAI1_0010.

aromatic biogenic amine degradation (bacteria)
- (4-hydroxyphenyl)acetate + dioxygen + FADH2 → H+ + (3,4-dihydroxyphenyl)acetate + H2O + FAD in the cytosol. 4-hydroxyphenylacetate 3-monooxygenase large component, encoded by ECIAI1_4567.

betanidin degradation
- betanidin + hydrogen peroxide → betanidin quinone + 2 H2O in the cytosol. thiol peroxidase, thioredoxin-dependent, encoded by ECIAI1_2531.

methylglyoxal degradation VI
- (R)-lactaldehyde + NADH + H+ → (R)-propane-1,2-diol + NAD+ in the cytosol. L-1,2-propanediol oxidoreductase, encoded by ECIAI1_2909.

lipoate salvage I
- H+ + (R)-lipoate + ATP → [(R)-lipoyl]adenylate + diphosphate in the cytosol. lipoate-protein ligase A, encoded by ECIAI1_4609.
- [(R)-lipoyl]adenylate + a [lipoyl-carrier protein]-L-lysine → a [lipoyl-carrier protein]-N6-[(R)-lipoyl]-L-lysine + AMP + 2 H+ in the cytosol. lipoate-protein ligase A, encoded by ECIAI1_4609.

cob(II)yrinate a,c-diamide biosynthesis I (early cobalt insertion)
- S-adenosyl-L-methionine + uroporphyrinogen-III → H+ + S-adenosyl-L-homocysteine + precorrin-1 in the cytosol. fused siroheme synthase 1, 3-dimethyluroporphyriongen III dehydrogenase and siroheme ferrochelatase; uroporphyrinogen methyltransferase, encoded by (ECIAI1_3507) or (ECIAI1_3989).
- S-adenosyl-L-methionine + precorrin-1 → S-adenosyl-L-homocysteine + precorrin-2 in the cytosol. fused siroheme synthase 1, 3-dimethyluroporphyriongen III dehydrogenase and siroheme ferrochelatase; uroporphyrinogen methyltransferase, encoded by (ECIAI1_3507) or (ECIAI1_3989).

siroheme biosynthesis
- S-adenosyl-L-methionine + uroporphyrinogen-III → H+ + S-adenosyl-L-homocysteine + precorrin-1 in the cytosol. fused siroheme synthase 1, 3-dimethyluroporphyriongen III dehydrogenase and siroheme ferrochelatase; uroporphyrinogen methyltransferase, encoded by (ECIAI1_3507) or (ECIAI1_3989).
- S-adenosyl-L-methionine + precorrin-1 → S-adenosyl-L-homocysteine + precorrin-2 in the cytosol. fused siroheme synthase 1, 3-dimethyluroporphyriongen III dehydrogenase and siroheme ferrochelatase; uroporphyrinogen methyltransferase, encoded by (ECIAI1_3507) or (ECIAI1_3989).

factor 430 biosynthesis
- S-adenosyl-L-methionine + uroporphyrinogen-III → H+ + S-adenosyl-L-homocysteine + precorrin-1 in the cytosol. fused siroheme synthase 1, 3-dimethyluroporphyriongen III dehydrogenase and siroheme ferrochelatase; uroporphyrinogen methyltransferase, encoded by (ECIAI1_3507) or (ECIAI1_3989).
- S-adenosyl-L-methionine + precorrin-1 → S-adenosyl-L-homocysteine + precorrin-2 in the cytosol. fused siroheme synthase 1, 3-dimethyluroporphyriongen III dehydrogenase and siroheme ferrochelatase; uroporphyrinogen methyltransferase, encoded by (ECIAI1_3507) or (ECIAI1_3989).

cob(II)yrinate a,c-diamide biosynthesis II (late cobalt incorporation)
- S-adenosyl-L-methionine + uroporphyrinogen-III → H+ + S-adenosyl-L-homocysteine + precorrin-1 in the cytosol. fused siroheme synthase 1, 3-dimethyluroporphyriongen III dehydrogenase and siroheme ferrochelatase; uroporphyrinogen methyltransferase, encoded by (ECIAI1_3507) or (ECIAI1_3989).
- S-adenosyl-L-methionine + precorrin-1 → S-adenosyl-L-homocysteine + precorrin-2 in the cytosol. fused siroheme synthase 1, 3-dimethyluroporphyriongen III dehydrogenase and siroheme ferrochelatase; uroporphyrinogen methyltransferase, encoded by (ECIAI1_3507) or (ECIAI1_3989).

4-nitrotoluene degradation II
- H+ + (E)-5-methyl-2-oxo-3-hex-3-enedioate → (4E)-2-oxo-hex-4-enoate + CO2 in the cytosol. 2-oxo-hepta-3-ene-1,7-dioic acid hydratase, encoded by ECIAI1_4571.

alliin metabolism
- 2-aminoprop-2-enoate + H2O → pyruvate + ammonium in the cytosol. 2-Aminoacrylate aminohydrolase, no gene assigned.

propanethial S-oxide biosynthesis
- 2-aminoprop-2-enoate + H2O → pyruvate + ammonium in the cytosol. 2-Aminoacrylate aminohydrolase, no gene assigned.

(Z)-phenylmethanethial S-oxide biosynthesis
- 2-aminoprop-2-enoate + H2O → pyruvate + ammonium in the cytosol. 2-Aminoacrylate aminohydrolase, no gene assigned.

ethiin metabolism
- 2-aminoprop-2-enoate + H2O → pyruvate + ammonium in the cytosol. 2-Aminoacrylate aminohydrolase, no gene assigned.

methiin metabolism
- 2-aminoprop-2-enoate + H2O → pyruvate + ammonium in the cytosol. 2-Aminoacrylate aminohydrolase, no gene assigned.

PWY-8120
- 3-oxopropanoate + NADPH + H+ → 3-hydroxypropanoate + NADP+ in the cytosol. oxidoreductase subunit of the alternative pyrimidine degradation pathway, encoded by ECIAI1_1053.

octaprenyl diphosphate biosynthesis
- (2E,6E)-farnesyl diphosphate + 5 isopentenyl diphosphate → all-trans-octaprenyl diphosphate + 5 diphosphate in the cytosol. octaprenyl diphosphate synthase, encoded by ECIAI1_3335.

di-trans,poly-cis-undecaprenyl phosphate biosynthesis
- (2E,6E)-farnesyl diphosphate + 8 isopentenyl diphosphate → di-trans,octa-cis-undecaprenyl diphosphate + 8 diphosphate in the cytosol. undecaprenyl pyrophosphate synthase, encoded by ECIAI1_0172.
- di-trans,octa-cis-undecaprenyl diphosphate + H2O → H+ + di-trans,octa-cis-undecaprenyl phosphate + phosphate in the cytosol. undecaprenyl pyrophosphate phosphatase, encoded by (ECIAI1_1696) or (ECIAI1_3205) or (ECIAI1_0880) or (ECIAI1_2256).

ubiquinol-7 biosynthesis (prokaryotic)
- H+ + 4-hydroxy-3-heptaprenylbenzoate → 2-heptaprenylphenol + CO2 in the cytosol. 3-octaprenyl-4-hydroxybenzoate decarboxylase, encoded by ECIAI1_4036.

ubiquinol-10 biosynthesis (prokaryotic)
- H+ + 4-hydroxy-3-decaprenylbenzoate → 2-decaprenylphenol + CO2 in the cytosol. 3-octaprenyl-4-hydroxybenzoate decarboxylase, encoded by ECIAI1_4036.